One subsystem of Generated by Sylvain (bioasp/meneco), a genome-scale metabolic model of an organism or community that the file does not name: 7 reactions.
The model file names no subsystems; reactions are grouped by the subsystem or pathway that their identifiers have in BiGG, VMH, KEGG or MetaCyc, so a group may be only a fragment of its pathway.

1. Aminoacetone:oxygen oxidoreductase(deaminating)(flavin-containing), EC 1.4.3.21, 1.4.3.4, 1.4.3.6
   Aminoacetone + O2 + H2O -> Methylglyoxal + Hydrogen peroxide + Ammonium  (cytosol)

2. glyoxalase III, EC 4.2.1.130
   Methylglyoxal + H2O -> D-Lactate + H+  (cytosol)

3. lactoylglutathione lyase, EC 4.4.1.5
   Reduced glutathione + Methylglyoxal -> (R)-S-Lactoylglutathione  (cytosol)

4. aldose reductase (methylglyoxal), EC 1.1.1, 1.1.1.-
   Methylglyoxal + H+ + Nicotinamide adenine dinucleotide phosphate - reduced -> Acetol + Nicotinamide adenine dinucleotide phosphate  (cytosol)

5. D-Lactaldehyde:NAD+ 1-oxidoreductase, EC 1.1.1.78, 1.1.1.79
   Methylglyoxal + H+ + Nicotinamide adenine dinucleotide - reduced -> D-Lactaldehyde + Nicotinamide adenine dinucleotide  (cytosol)

6. lacaldehyde reductase (R-propane-1,2-diol forming), EC 1.1.1.77
   D-Lactaldehyde + H+ + Nicotinamide adenine dinucleotide - reduced <-> Nicotinamide adenine dinucleotide + (R)-Propane-1,2-diol  (cytosol)

7. methylglyoxal synthase, EC 4.2.3.3
   Dihydroxyacetone phosphate -> Phosphate + Methylglyoxal  (cytosol)

Subsystem: Methylglyoxal Metabolism